Pentose phosphate pathway in Taylorella equigenitalis ATCC 35865
Subsystem of KBase model GCF_000276685.1, a genome-scale metabolic model of Taylorella equigenitalis ATCC 35865. It holds 5 reactions and 4 genes.
The model file names no subsystems; reactions are grouped by the subsystem or pathway that their identifiers have in BiGG, VMH, KEGG or MetaCyc, so a group may be only a fragment of its pathway.

1. sedoheptulose-7-phosphate:D-glyceraldehyde-3-phosphate glyceronetransferase (rxn01333_c0), EC 2.2.1.2
   D-fructose-6-phosphate + D-Erythrose4-phosphate => Glyceraldehyde3-phosphate + Sedoheptulose7-phosphate  (cytosol)

2. Sedoheptulose-7-phosphate:D-glyceraldehyde-3-phosphate glycolaldehyde transferase (rxn01200_c0), EC 2.2.1.1
   Glyceraldehyde3-phosphate + Sedoheptulose7-phosphate <=> ribose-5-phosphate + D-Xylulose5-phosphate  (cytosol)
   Genes: KUI_RS06680

3. D-ribose-5-phosphate aldose-ketose-isomerase (rxn00777_c0), EC 5.3.1.6
   ribose-5-phosphate <=> D-Ribulose5-phosphate  (cytosol)
   Genes: KUI_RS03595

4. D-Ribulose-5-phosphate 3-epimerase (rxn01116_c0), EC 5.1.3.1
   D-Ribulose5-phosphate <=> D-Xylulose5-phosphate  (cytosol)
   Genes: KUI_RS01175

5. ATP:D-ribose-5-phosphate diphosphotransferase (rxn00770_c0), EC 2.7.6.1
   ATP + ribose-5-phosphate <=> AMP + H+ + PRPP  (cytosol)
   Genes: KUI_RS01715

Genes: KUI_RS03595, KUI_RS01175, KUI_RS01715, KUI_RS06680